One subsystem of AGORA2 Brachyspira pilosicoli P43 6 78, a genome-scale metabolic model of Brachyspira pilosicoli P43 6 78, version 2.01: 6 reactions and 12 genes.

- L-alanine + glyoxylate => Glycine + Pyruvate in the cytosol. Alanine glyoxylate aminotransferase (irreversible) (EC 2.6.1.44), encoded by WP_015273910.1 and unknown gene.
- L-alanine + H2O + NAD+ <=> H+ + NADH + Ammonium + Pyruvate in the cytosol. Alanine dehydrogenase (EC 1.4.1.1), encoded by WP_013243000.1 or BPP43_RS02710.
- L-alanine <=> D-alanine in the cytosol. Alanine Racemase (EC 5.1.1.1), encoded by BPP43_RS08155 or WP_015274674.1.
- 2 D-alanine + ATP => ADP + D-Alanyl-D-alanine + H+ + phosphate in the cytosol. D-alanine--D-alanine ligase (EC 6.3.2.4), no gene assigned.
- N-acetyl-L-aspartate(2-) + H2O => Acetate + L-aspartate in the cytosol. N-Acetyl-L-Aspartate Amidohydrolase (EC 3.5.1.15), encoded by BPP43_RS01385 or BPP43_RS08585 or WP_015274725.1.
- 2-Oxoglutarate + L-aspartate <=> L-glutamate + Oxaloacetate in the cytosol. Aspartate Transaminase (EC 2.6.1.1), encoded by BPP43_RS01635 or WP_014932904.1 or WP_015273876.1 or BPP43_RS00785.

Subsystem: Alanine and aspartate metabolism